pyruvate fermentation to ethanol I in an organism or community that the file does not name
Subsystem of GCA_900637515.1 (dienerlab/2026_strain_course), a genome-scale metabolic model of an organism or community that the file does not name. It holds 20 reactions and 3 genes.

1. Acetyl-CoA:formate C-acetyltransferase (rxn00157_c0), EC 2.3.1.54
   Pyruvate + CoA -> Acetyl-CoA + Formate  (cytosol)
   Genes: LR134375_1_235

2. Ethanol:NAD+ oxidoreductase (rxn00543_c0), EC 1.1.1.1
   NAD + Ethanol <-> H+ + NADH + Acetaldehyde  (cytosol)
   Genes: LR134375_1_1854

3. Glycerol:NAD+ oxidoreductase (rxn00763_c0), EC 1.1.1.21
   NAD + Glycerol <-> H+ + NADH + D-Glyceraldehyde  (cytosol)
   Genes: LR134375_1_1730 or LR134375_1_1854

4. Retinol:NAD+ oxidoreductase (rxn01530_c0), EC 1.1.1.1
   NAD + Retinol <-> H+ + NADH + Retinal  (cytosol)
   Genes: LR134375_1_1854

5. (R)-Mevalonate:NAD+ oxidoreductase (rxn01608_c0), EC 1.1.1.1
   NADH + Mevaldate -> NAD + Mevalonic acid  (cytosol)
   Genes: LR134375_1_1854

6. Propane-1,3-diol:NAD+ 1-oxidoreductase (rxn01710_c0), EC 1.1.1.1
   H+ + NADH + Propanal <-> NAD + Optal  (cytosol)
   Genes: LR134375_1_1854

7. Phenylethylalcohol:NAD+ oxidoreductase (rxn01902_c0), EC 1.1.1.1
   NAD + 2-phenylethanol <-> H+ + NADH + alpha-Tolualdehyde  (cytosol)
   Genes: LR134375_1_1854

8. 4-Hydroxyphenylethanol:NAD+ oxidoreductase (rxn02996_c0), EC 1.1.1.1
   NAD + Tyrosol <-> H+ + NADH + 4-Hydroxyphenylacetaldehyde  (cytosol)
   Genes: LR134375_1_1854

9. rxn03282 (rxn03282_c0), EC 1.1.1.1
   NAD + 5beta-Cholestane-3alpha,7alpha,26-triol <-> H+ + NADH + 3alpha,7alpha-Dihydroxy-5beta-cholestan-26-al  (cytosol)
   Genes: LR134375_1_1854

10. 3,4-Dihydroxyphenylethyleneglycol:NAD+ oxidoreductase (rxn03333_c0), EC 1.1.1.1
   NAD + 3,4-Dihydroxyphenylethyleneglycol <-> H+ + NADH + 3,4-Dihydroxymandelaldehyde  (cytosol)
   Genes: LR134375_1_1854

11. 3-Methylbutanol:NAD(P) oxidoreductase (rxn03955_c0), EC 1.1.1.1
   NAD + Isoamyl alcohol <-> H+ + NADH + 3-Methylbutanal  (cytosol)
   Genes: LR134375_1_1854

12. 1-hydroxymethylnaphthalene:NAD+ oxidoreductase (rxn04726_c0), EC 1.1.1.1
   NAD + 1-Naphthalenemethanol <-> H+ + NADH + 1-Naphthaldehyde  (cytosol)
   Genes: LR134375_1_1854

13. (2-naphthyl)methanol:NAD+ oxidoreductase (rxn04736_c0), EC 1.1.1.1
   NAD + (2-Naphthyl)methanol <-> H+ + NADH + 2-Naphthaldehyde  (cytosol)
   Genes: LR134375_1_1854

14. propanoyl-CoA:formate C-propanoyltransferase (rxn04794_c0), EC 2.3.1.54
   CoA + 2-Oxobutyrate -> Formate + Propionyl-CoA  (cytosol)
   Genes: LR134375_1_235

15. Trichloroethanol:NAD+ oxidoreductase (rxn04908_c0), EC 1.1.1.1
   H+ + NADH + Chloral hydrate -> H2O + NAD + Trichloroethanol  (cytosol)
   Genes: LR134375_1_1854

16. alcophosphamide:NAD+ oxidoreductase (rxn11809_c0), EC 1.1.1.1
   H+ + NADH + Aldophosphamide <-> NAD + Alcophosphamide  (cytosol)
   Genes: LR134375_1_1854

17. 2-phenyl-1,3-propanediol monocarbamate:NAD+ oxidoreductase (rxn11834_c0), EC 1.1.1.1
   NAD + 2-Phenyl-1,3-propanediol monocarbamate <-> H+ + NADH + 3-Carbamoyl-2-phenylpropionaldehyde  (cytosol)
   Genes: LR134375_1_1854

18. 4-hydroxy-5-phenyltetrahydro-1,3-oxazin-2-one:NAD+ oxidoreductase (rxn11838_c0), EC 1.1.1.1
   NAD + 4-Hydroxy-5-phenyltetrahydro-1,3-oxazin-2-one <-> H+ + NADH + 5-Phenyl-1,3-oxazinane-2,4-dione  (cytosol)
   Genes: LR134375_1_1854

19. trans-3-Chloro-2-propene-1-ol:NAD+ oxidoreductase (rxn14054_c0), EC 1.1.1.1
   NAD + trans-3-Chloro-2-propene-1-ol <-> H+ + NADH + 3-Chloroallyl aldehyde  (cytosol)
   Genes: LR134375_1_1854

20. cis-3-Chloro-2-propene-1-ol:NAD+ oxidoreductase (rxn14089_c0), EC 1.1.1.1
   NAD + cis-3-Chloro-2-propene-1-ol <-> H+ + NADH + cis-3-Chloroallyl aldehyde  (cytosol)
   Genes: LR134375_1_1854